Cardiolipin Biosynthesis CL(13:0/i-21:0/24:0/a-25:0) (SMP0273118)

Organism: Mus musculus
Category: Metabolite Pathway / Metabolic

Summary
Cardiolipin (CL) is an important component of the inner mitochondrial membrane where it constitutes about 20% of the total lipid composition. It is essential for the optimal function of numerous enzymes that are involved in mitochondrial energy metabolism (Wikipedia). Cardiolipin biosynthesis occurs mainly in the mitochondria, but there also exists an alternative synthesis route for CDP-diacylglycerol that takes place in the endoplasmic reticulum. This second route may supplement this pathway. All membrane-localized enzymes are coloured dark green in the image. First, dihydroxyacetone phosphate (or glycerone phosphate) from glycolysis is used by the cytosolic enzyme glycerol-3-phosphate dehydrogenase [NAD(+)] to synthesize sn-glycerol 3-phosphate. Second, the mitochondrial outer membrane enzyme glycerol-3-phosphate acyltransferase esterifies an acyl-group to the sn-1 position of sn-glycerol 3-phosphate to form 1-acyl-sn-glycerol 3-phosphate (lysophosphatidic acid or LPA). Third, the enzyme 1-acyl-sn-glycerol-3-phosphate acyltransferase converts LPA into phosphatidic acid (PA or 1,2-diacyl-sn-glycerol 3-phosphate) by esterifying an acyl-group to the sn-2 position of the glycerol backbone. PA is then transferred to the inner mitochondrial membrane to continue cardiolipin synthesis. Fourth, magnesium-dependent phosphatidate cytidylyltransferase catalyzes the conversion of PA into CDP-diacylglycerol. Fifth, CDP-diacylglycerol--glycerol-3-phosphate 3-phosphatidyltransferase synthesizes phosphatidylglycerophosphate (PGP). Sixth, phosphatidylglycerophosphatase and protein-tyrosine phosphatase dephosphorylates PGP to form phosphatidylglycerol (PG). Last, cardiolipin synthase catalyzes the synthesis of cardiolipin by transferring a phosphatidyl group from a second CDP-diacylglycerol to PG. It requires a divalent metal cation cofactor.

References
PMID 3027100, PMID 3755721, PMID 3015943, PMID 1721057, PMID 16682971, PMID 16141072